Purine metabolism in Chlorobaculum parvum (strain NCIB 8327)
Subsystem of Path2Models BMID000000141912, a genome-scale metabolic model of Chlorobaculum parvum (strain NCIB 8327). It holds 79 reactions and 76 genes.
The model assigns no subsystems; reactions are grouped by the KEGG pathway of their KEGG reaction, so a group may be only a fragment of its pathway. Arrows are two-way because the pipeline did not curate directions.

- H(+) + AMP + 5-phosphoribosyl diphosphate <=> ATP + D-ribose 5-phosphate in the intracellular. ATP:D-ribose-5-phosphate diphosphotransferase (EC 2.7.6.1), encoded by Cpar_0796 or MetaCyc_GH95_826_MONOMER. KEGG R01049.
- hypoxanthine + D-ribose 5-phosphate <=> IMP(2-) + H2O in the intracellular. 5'-Inosinate phosphoribohydrolase (EC 3.2.2.12), encoded by Cpar_1613. KEGG R01128.
- H(+) + IMP(2-) + L-aspartate(1-) + GTP <=> 2 H(+) + GDP(2-) + N(6)-(1,2-dicarboxylatoethyl)-AMP(4-) + phosphate in the intracellular. IMP:L-aspartate ligase (GDP-forming) (EC 6.3.4.4), encoded by Cpar_0217 or MetaCyc_GH95_226_MONOMER. KEGG R01135.
- AMP + fumarate(2-) <=> N(6)-(1,2-dicarboxylatoethyl)-AMP(4-) in the intracellular. N6-(1,2-dicarboxyethyl)AMP AMP-lyase (fumarate-forming) (EC 4.3.2.2), encoded by Cpar_1222 or MetaCyc_GH95_1254_MONOMER. KEGG R01083.
- thioredoxin + GDP(2-) <=> thioredoxin disulfide + H2O + dGDP in the intracellular. 2'-Deoxyguanosine 5'-diphosphate:oxidized-thioredoxin 2'-oxidoreductase (EC 1.17.4.1), encoded by Cpar_0598. KEGG R02019.
- dGDP + ADP <=> ATP + dGMP(2-) in the intracellular. ATP:dGMP phosphotransferase (EC 2.7.4.12, 2.7.4.8), encoded by Cpar_1787. KEGG R02090.
- H2O + dGMP(2-) <=> 2'-deoxyguanosine + phosphate in the intracellular. 2'-Deoxyguanosine 5'-monophosphate phosphohydrolase (EC 3.1.3.2, 3.1.3.31, 3.1.3.5, 3.1.3.6, 3.6.1.11), encoded by Cpar_0401. KEGG R01968.
- guanine + 2-deoxy-alpha-D-ribose 1-phosphate(2-) <=> 2'-deoxyguanosine + phosphate in the intracellular. Deoxyguanosine:orthophosphate ribosyltransferase (EC 2.4.2.1, 2.4.2.4), encoded by Cpar_1655. KEGG R01969.
- H(+) + dGMP(2-) + ADP <=> ATP + 2'-deoxyguanosine in the intracellular. ATP:deoxyguanosine 5'-phosphotransferase (EC 2.7.1.113, 2.7.1.74), encoded by Cpar_0401. KEGG R01967.
- H2O + dGTP(3-) <=> H(+) + diphosphate(3-) + dGMP(2-) in the intracellular. 2'-Deoxyguanosine 5'-triphosphate diphosphohydrolase (EC 3.5.4.25, 3.6.1.-, 3.6.1.19, 3.6.1.23, 3.6.1.55, 3.6.1.56), encoded by Cpar_1705 or Cpar_1957. KEGG R01855.
- H2O + L-glutamine zwitterion + 5-phosphoribosyl diphosphate <=> diphosphate(3-) + 5-phosphonato-D-ribosylaminium(1-) + L-glutamate in the intracellular. 5-phosphoribosylamine:diphosphate phospho-alpha-D-ribosyltransferase (glutamate-amidating) (EC 2.4.2.14), encoded by Cpar_1723 or MetaCyc_GH95_1766_MONOMER. KEGG R01072.
- H2O + 5'-xanthylate(2-) + ATP + L-glutamine zwitterion <=> 2 H(+) + diphosphate(3-) + GMP(3-) + AMP + L-glutamate in the intracellular. Xanthosine-5'-phosphate:L-glutamine amido-ligase (AMP-forming) (EC 6.3.4.1, 6.3.5.2), encoded by Cpar_0760 or Cpar_1868 or MetaCyc_GH95_788_MONOMER or MetaCyc_GH95_1916_MONOMER. KEGG R01231.
- H2O + ATP + L-glutamine zwitterion + N(2)-formyl-N(1)-(5-phospho-D-ribosyl)glycinamide(2-) <=> H(+) + 2-(Formamido)-N1-(5-prime-phosphoribosyl)acetamidine + ADP + L-glutamate + phosphate in the intracellular. 5'-Phosphoribosylformylglycinamide:L-glutamine amido-ligase (ADP-forming) (EC 6.3.5.3), encoded by Cpar_0817 or Cpar_0818 or Cpar_0954 or MetaCyc_GH95_847_MONOMER or MetaCyc_GH95_848_MONOMER or MetaCyc_GH95_985_MONOMER. KEGG R04463.
- H(+) + ATP + 2-(Formamido)-N1-(5-prime-phosphoribosyl)acetamidine <=> H(+) + 5-amino-1-(5-phosphonato-D-ribosyl)imidazol-3-ium + ADP + phosphate in the intracellular. 2-(Formamido)-N1-(5-phosphoribosyl)acetamidine cyclo-ligase (ADP-forming) (EC 6.3.3.1), encoded by Cpar_2002 or MetaCyc_GH95_2055_MONOMER. KEGG R04208.
- 2 H(+) + 5-amino-1-(5-phosphonato-D-ribosyl)imidazole-4-carboxylate <=> CO(2) + 5-amino-1-(5-phosphonato-D-ribosyl)imidazol-3-ium in the intracellular. 1-(5-phospho-D-ribosyl)-5-amino-4-imidazolecarboxylate carboxy-lyase (EC 4.1.1.21), encoded by MetaCyc_GH95_1549_MONOMER. KEGG R04209.
- 2 H(+) + 5-carboxylatoamino-1-(5-O-phosphonato-D-ribosyl)imidazole(3-) + ADP + phosphate <=> ATP + 5-amino-1-(5-phosphonato-D-ribosyl)imidazol-3-ium + bicarbonate in the intracellular. 5-amino-1-(5-phospho-D-ribosyl)imidazole:carbon-dioxide ligase (ADP-forming) (EC 6.3.4.18), encoded by MetaCyc_GH95_1046_MONOMER. KEGG R07404.
- 2 H(+) + carbamoyl phosphate(2-) + ADP <=> CO(2) + NH4(+) + ATP in the intracellular. ATP:carbamate phosphotransferase (EC 2.7.2.2), no gene assigned. KEGG R00150.
- 2 H(+) + diphosphate(3-) + GMP(3-) + AMP <=> NH4(+) + 5'-xanthylate(2-) + ATP in the intracellular. Xanthosine-5'-phosphate:ammonia ligase (AMP-forming) (EC 6.3.4.1, 6.3.5.2), encoded by Cpar_0760 or Cpar_1868 or MetaCyc_GH95_1916_MONOMER. KEGG R01230.
- H(+) + H2O + adenosine <=> NH4(+) + inosine in the intracellular. Adenosine aminohydrolase (EC 3.5.4.4), no gene assigned. KEGG R01560.
- inosine + phosphate <=> IMP(2-) + H2O in the intracellular. Inosine 5'-monophosphate phosphohydrolase (EC 3.1.3.1, 3.1.3.31, 3.1.3.5), encoded by Cpar_0401 or MetaCyc_GH95_416_MONOMER. KEGG R01126.
- H(+) + NADH(2-) + 5'-xanthylate(2-) <=> IMP(2-) + H2O + NAD(+) in the intracellular. IMP:NAD+ oxidoreductase (EC 1.1.1.205), encoded by Cpar_0730 or MetaCyc_GH95_756_MONOMER. KEGG R01130.
- hypoxanthine + 5-phosphoribosyl diphosphate <=> diphosphate(3-) + IMP(2-) in the intracellular. IMP:diphosphate phospho-D-ribosyltransferase (EC 2.4.2.8), encoded by Cpar_1613 or MetaCyc_GH95_1656_MONOMER. KEGG R01132.
- H2O + ITP(3-) <=> H(+) + diphosphate(3-) + IMP(2-) in the intracellular. Inosine 5'-triphosphate pyrophosphohydrolase (EC 3.6.1.-, 3.6.1.19, 3.6.1.8), encoded by Cpar_1705 or Cpar_1957. KEGG R00720.
- IMP(2-) + H2O <=> 5-formamido-1-(5-phospho-D-ribosyl)imidazole-4-carboxamide(2-) in the intracellular. IMP 1,2-hydrolase (decyclizing) (EC 2.1.2.3, 3.5.4.10), encoded by Cpar_1716 or MetaCyc_GH95_1758_MONOMER. KEGG R01127.
- 10-formyltetrahydrofolate(2-) + 5-amino-1-(5-phospho-D-ribosyl)imidazole-4-carboxamide(2-) <=> 5-formamido-1-(5-phospho-D-ribosyl)imidazole-4-carboxamide(2-) + (6S)-5,6,7,8-tetrahydrofolate in the intracellular. 10-Formyltetrahydrofolate:5'-phosphoribosyl-5-amino-4-imidazolecarboxamide formyltransferase (EC 2.1.2.3), encoded by Cpar_1716 or Cpar_1015 or Cpar_1717 or MetaCyc_GH95_1758_MONOMER. KEGG R04560.
- ATP + 5-amino-1-(5-phospho-D-ribosyl)imidazole-4-carboxamide(2-) + formate <=> 5-formamido-1-(5-phospho-D-ribosyl)imidazole-4-carboxamide(2-) + ADP + phosphate in the intracellular. 5-formaminoimidazole-4-carboxamide-1-beta-D-ribofuranosyl 5'-monophosphate synthetase (EC 6.3.4.-), encoded by Cpar_1716. KEGG R06975.
- H(+) + N(2)-formyl-N(1)-(5-phospho-D-ribosyl)glycinamide(2-) + (6S)-5,6,7,8-tetrahydrofolate <=> 10-formyltetrahydrofolate(2-) + N(1)-(5-phospho-D-ribosyl)glycinamide(1-) in the intracellular. 10-Formyltetrahydrofolate:5'-phosphoribosylglycinamide formyltransferase (EC 2.1.2.2), encoded by Cpar_1015 or Cpar_1717 or Cpar_1716 or MetaCyc_GH95_1759_MONOMER. KEGG R04325.
- H(+) + N(1)-(5-phospho-D-ribosyl)glycinamide(1-) + ADP + phosphate <=> glycine + ATP + 5-phosphonato-D-ribosylaminium(1-) in the intracellular. 5-Phospho-D-ribosylamine:glycine ligase (ADP-forming) (EC 6.3.4.13), encoded by Cpar_0515 or MetaCyc_GH95_530_MONOMER. KEGG R04144.
- ATP + A 3'-phosphopolynucleotide <=> diphosphate(3-) + A 3'-phosphopolynucleotide in the intracellular. ATP:polynucleotide adenylyltransferase (EC 2.7.7.19, 2.7.7.48, 2.7.7.6), encoded by Cpar_0204 or Cpar_1882 or Cpar_1883. KEGG R00435.
- A 3'-phosphopolynucleotide + phosphate <=> A 3'-phosphopolynucleotide + ADP in the intracellular. polyribonucleotide:phosphate adenylyltransferase (EC 2.7.7.8), encoded by Cpar_0540. KEGG R00437.
- A 3'-phosphopolynucleotide + phosphate <=> GDP(2-) + A 3'-phosphopolynucleotide in the intracellular. polyribonucleotide:phosphate guanylyltransferase (EC 2.7.7.8), encoded by Cpar_0540. KEGG R00439.
- A 3'-phosphopolynucleotide + GTP <=> diphosphate(3-) + A 3'-phosphopolynucleotide in the intracellular. GTP:RNA guanylyltransferase (DNA-directed) (EC 2.7.7.48, 2.7.7.6), encoded by Cpar_0204 or Cpar_1882 or Cpar_1883. KEGG R00441.
- diphosphate(3-) + DNA <=> dATP + DNA in the intracellular. Deoxyadenosine 5'-triphosphate:DNA deoxynucleotidyltransferase (DNA-directed) (EC 2.7.7.7), encoded by Cpar_0002 or Cpar_0266 or Cpar_0523 or Cpar_0867 or Cpar_0972 or Cpar_1208 or Cpar_1342 or Cpar_1532. KEGG R00375.
- ATP + dADP <=> dATP + ADP in the intracellular. ATP:dADP phosphotransferase (EC 2.7.4.6), encoded by Cpar_0236 or MetaCyc_GH95_250_MONOMER. KEGG R01137.
- pyruvate + dATP <=> H(+) + dADP + phosphoenolpyruvate in the intracellular. dATP:pyruvate 2-O-phosphotransferase (EC 2.7.1.40), encoded by Cpar_0236. KEGG R01138.
- thioredoxin + ADP <=> thioredoxin disulfide + H2O + dADP in the intracellular. 2'-Deoxyadenosine 5'-diphosphate:oxidized-thioredoxin 2'-oxidoreductase (EC 1.17.4.1), encoded by Cpar_0598 or MetaCyc_GH95_617_MONOMER. KEGG R02017.
- dADP + ADP <=> ATP + dAMP in the intracellular. ATP:dAMP phosphotransferase (EC 2.7.4.11, 2.7.4.3), encoded by Cpar_1126. KEGG R01547.
- H2O + dAMP <=> 2'-deoxyadenosine + phosphate in the intracellular. 2'-Deoxyadenosine 5'-monophosphate phosphohydrolase (EC 3.1.3.5), encoded by Cpar_0401. KEGG R02088.
- adenine + 2-deoxy-alpha-D-ribose 1-phosphate(2-) <=> 2'-deoxyadenosine + phosphate in the intracellular. Deoxyadenosine:orthophosphate ribosyltransferase (EC 2.4.2.1, 2.4.2.4), encoded by Cpar_1655 or MetaCyc_GH95_1697_MONOMER. KEGG R02557.
- H(+) + dAMP + ADP <=> ATP + 2'-deoxyadenosine in the intracellular. ATP:deoxyadenosine 5'-phosphotransferase (EC 2.7.1.74, 2.7.1.76), encoded by Cpar_0401. KEGG R02089.
- H(+) + H2O + 2'-deoxyadenosine <=> NH4(+) + 2'-deoxyinosine in the intracellular. Deoxyadenosine aminohydrolase (EC 3.5.4.17, 3.5.4.4), no gene assigned. KEGG R02556.
- hypoxanthine + 2-deoxy-alpha-D-ribose 1-phosphate(2-) <=> phosphate + 2'-deoxyinosine in the intracellular. Deoxyinosine:orthophosphate ribosyltransferase (EC 2.4.2.1, 2.4.2.4), encoded by Cpar_1655. KEGG R02748.
- pyruvate + ATP <=> H(+) + ADP + phosphoenolpyruvate in the intracellular. ATP:pyruvate 2-O-phosphotransferase (EC 2.7.1.40), encoded by Cpar_0236. KEGG R00200.
- H(+) + pyruvate + GTP <=> H(+) + GDP(2-) + phosphoenolpyruvate in the intracellular. GTP:pyruvate 2-O-phosphotransferase (EC 2.7.1.40), encoded by Cpar_0236. KEGG R00430.
- H(+) + GMP(3-) + ATP <=> GDP(2-) + ADP in the intracellular. ATP:GMP phosphotransferase (EC 2.7.4.8), encoded by Cpar_1787 or MetaCyc_GH95_1833_MONOMER. KEGG R00332.
- H(+) + GTP + ADP <=> ATP + GDP(2-) in the intracellular. ATP:GDP phosphotransferase (EC 2.7.4.6, 2.7.4.8), encoded by Cpar_0236. KEGG R00330.
- H(+) + guanosine 3',5'-bis(diphosphate) + H2O <=> diphosphate(3-) + GDP(2-) in the intracellular. guanosine-3',5'-bis(diphosphate) 3'-diphosphohydrolase (EC 3.1.7.2), encoded by MetaCyc_GH95_427_MONOMER. KEGG R00336.
- H(+) + H2O + GTP <=> H(+) + GDP(2-) + phosphate in the intracellular. GTP phosphohydrolase (EC 3.6.1.15, 3.6.1.3, 3.6.1.5, 3.6.5.-, 3.6.5.1, 3.6.5.2, 3.6.5.3, 3.6.5.4, 3.6.5.5, 3.6.5.6, 3.6.5.n1), encoded by MetaCyc_GH95_163_MONOMER or MetaCyc_GH95_400_MONOMER. KEGG R00335.
- adenine + 5-phosphoribosyl diphosphate <=> diphosphate(3-) + AMP in the intracellular. AMP:diphosphate phospho-D-ribosyltransferase (EC 2.4.2.7, 2.4.2.8), encoded by Cpar_1742 or MetaCyc_GH95_1786_MONOMER. KEGG R00190.
- 9H-xanthine + 5-phosphoribosyl diphosphate <=> diphosphate(3-) + 5'-xanthylate(2-) in the intracellular. XMP:pyrophosphate phosphoribosyltransferase (EC 2.4.2.22, 2.4.2.8), encoded by Cpar_1613. KEGG R02142.
- guanine + 5-phosphoribosyl diphosphate <=> diphosphate(3-) + GMP(3-) in the intracellular. GMP:diphosphate 5-phospho-alpha-D-ribosyltransferase (EC 2.4.2.22, 2.4.2.7, 2.4.2.8), encoded by Cpar_1613 or Cpar_1742 or MetaCyc_GH95_1656_MONOMER. KEGG R01229.
- guanosine + phosphate <=> GMP(3-) + H2O in the intracellular. Guanosine 5'-monophosphate phosphohydrolase (EC 3.1.3.1, 3.1.3.2, 3.1.3.25, 3.1.3.31, 3.1.3.5, 3.1.3.6, 3.6.1.11), encoded by Cpar_0401 or MetaCyc_GH95_416_MONOMER. KEGG R01227.
- H2O + GTP <=> H(+) + diphosphate(3-) + GMP(3-) in the intracellular. GTP diphosphohydrolase (diphosphate-forming) (EC 3.5.4.25, 3.6.1.19, 3.6.1.55, 3.6.1.8, 3.6.1.9), encoded by Cpar_1705 or Cpar_1957. KEGG R00426.
- diphosphate(3-) + DNA <=> dGTP(3-) + DNA in the intracellular. Deoxyguanosine 5'-triphosphate:DNA deoxynucleotidyltransferase (DNA-directed) (EC 2.7.7.7), encoded by Cpar_0002 or Cpar_0266 or Cpar_0523 or Cpar_0867 or Cpar_0972 or Cpar_1208 or Cpar_1342 or Cpar_1532. KEGG R00376.
- H(+) + ATP + dGDP <=> dGTP(3-) + ADP in the intracellular. ATP:dGDP phosphotransferase (EC 2.7.4.6), encoded by Cpar_0236 or MetaCyc_GH95_250_MONOMER. KEGG R01857.
- pyruvate + dGTP(3-) <=> H(+) + dGDP + phosphoenolpyruvate in the intracellular. dGTP:pyruvate 2-O-phosphotransferase (EC 2.7.1.40), encoded by Cpar_0236. KEGG R01858.
- H(+) + diphosphate(3-) + 5'-xanthylate(2-) <=> XTP(3-) + H2O in the intracellular. XTP pyrophosphohydrolase (EC 3.6.1.-, 3.6.1.19), encoded by Cpar_1705 or Cpar_1957. KEGG R02720.
- dITP + H2O <=> H(+) + diphosphate(3-) + dIMP in the intracellular. 2'-Deoxyinosine-5'-triphosphate pyrophosphohydrolase (EC 3.6.1.-, 3.6.1.19), encoded by Cpar_1705 or Cpar_1957. KEGG R03531.
- 5-phosphoribosyl diphosphate + 5-amino-4-imidazolecarboxyamide <=> diphosphate(3-) + 5-amino-1-(5-phospho-D-ribosyl)imidazole-4-carboxamide(2-) in the intracellular. 1-(5'-Phosphoribosyl)-5-amino-4-imidazolecarboxamide:pyrophosphate phosphoribosyltransferase (EC 2.4.2.7), encoded by Cpar_1742. KEGG R04378.
- (2S)-2-[5-amino-1-(5-O-phosphonato-beta-D-ribosyl)imidazole-4-carboxamido]succinate <=> 5-amino-1-(5-phospho-D-ribosyl)imidazole-4-carboxamide(2-) + fumarate(2-) in the intracellular. 1-(5'-Phosphoribosyl)-5-amino-4-(N-succinocarboxamide)-imidazole AMP-lyase (EC 4.3.2.2), encoded by Cpar_1222 or MetaCyc_GH95_1254_MONOMER. KEGG R04559.
- H(+) + ATP + sulfate <=> diphosphate(3-) + adenosine 5'-phosphosulfate in the intracellular. ATP:sulfate adenylyltransferase (EC 2.7.7.4), encoded by MetaCyc_GH95_183_MONOMER. KEGG R00529.
- H2O + 5'-xanthylate(2-) <=> xanthosine + phosphate in the intracellular. Xanthosine 5'-phosphate phosphohydrolase (EC 3.1.3.5), encoded by Cpar_0401 or MetaCyc_GH95_416_MONOMER. KEGG R02719.
- 9H-xanthine + alpha-D-ribose 1-phosphate(2-) <=> xanthosine + phosphate in the intracellular. Xanthosine:orthophosphate ribosyltransferase (EC 2.4.2.-, 2.4.2.1), encoded by Cpar_1655 or MetaCyc_GH95_1697_MONOMER. KEGG R02297.
- hypoxanthine + alpha-D-ribose 1-phosphate(2-) <=> inosine + phosphate in the intracellular. inosine:phosphate alpha-D-ribosyltransferase (EC 2.4.2.1, 2.4.2.15, 2.4.2.44), encoded by Cpar_1655. KEGG R01863.
- H(+) + (2S)-2-[5-amino-1-(5-O-phosphonato-beta-D-ribosyl)imidazole-4-carboxamido]succinate + ADP + phosphate <=> ATP + L-aspartate(1-) + 5-amino-1-(5-phosphonato-D-ribosyl)imidazole-4-carboxylate in the intracellular. 1-(5-Phosphoribosyl)-5-amino-4-carboxyimidazole:L-aspartate ligase (ADP-forming) (EC 6.3.2.6), encoded by Cpar_1251 or MetaCyc_GH95_1284_MONOMER. KEGG R04591.
- 5-amino-1-(5-phosphonato-D-ribosyl)imidazole-4-carboxylate <=> 5-carboxylatoamino-1-(5-O-phosphonato-D-ribosyl)imidazole(3-) in the intracellular. 5-carboxyamino-1-(5-phospho-D-ribosyl)imidazole carboxymutase (EC 5.4.99.18), encoded by Cpar_1506 or MetaCyc_GH95_1549_MONOMER. KEGG R07405.
- ATP + ADP <=> ATP + ADP in the intracellular. ATP:ADP phosphatransferase (EC 2.4.2.12, 2.7.4.6, 3.6.4.10), encoded by Cpar_0236. KEGG R00124.
- AMP + ATP <=> 2 ADP in the intracellular. ATP:AMP phosphotransferase (EC 2.7.4.3), encoded by Cpar_1126 or MetaCyc_GH95_1158_MONOMER. KEGG R00127.
- H(+) + ATP + IDP <=> ITP(3-) + ADP in the intracellular. ATP:IDP phosphotransferase (EC 2.7.4.6), encoded by Cpar_0236. KEGG R00722.
- 2 H(+) + guanosine 3',5'-bis(diphosphate) + phosphate <=> H(+) + guanosine 3'-diphosphate 5'-triphosphate + H2O in the intracellular. guanosine 3'-diphosphate 5'-triphosphate 5'-phosphohydrolase (EC 3.6.1.11, 3.6.1.40), encoded by Cpar_0479 or Cpar_2006 or MetaCyc_GH95_494_MONOMER. KEGG R03409.
- H(+) + AMP + guanosine 3'-diphosphate 5'-triphosphate <=> ATP + GTP in the intracellular. ATP:GTP 3'-diphosphotransferase (EC 2.7.6.5), encoded by Cpar_0412 or MetaCyc_GH95_427_MONOMER. KEGG R00429.
- dIDP + ATP <=> dITP + ADP in the intracellular. ATP:dIDP phosphotransferase (EC 2.7.4.6), encoded by Cpar_0236. KEGG R03530.
- H(+) + AMP + ADP <=> adenosine + ATP in the intracellular. ATP:adenosine 5'-phosphotransferase (EC 2.7.1.20, 2.7.1.74), encoded by Cpar_0401. KEGG R00185.
- adenosine + phosphate <=> AMP + H2O in the intracellular. Adenosine 5'-monophosphate phosphohydrolase (EC 3.1.3.1, 3.1.3.2, 3.1.3.31, 3.1.3.5, 3.1.3.6, 3.6.1.11, 3.6.1.5, 3.6.1.9), encoded by Cpar_0401 or MetaCyc_GH95_416_MONOMER. KEGG R00183.
- adenosine + phosphate <=> adenine + alpha-D-ribose 1-phosphate(2-) in the intracellular. Adenosine:phosphate alpha-D-ribosyltransferase (EC 2.4.2.1, 2.4.2.28), encoded by Cpar_1655 or MetaCyc_GH95_1697_MONOMER. KEGG R01561.
- H2O + adenosine <=> adenine + beta-D-ribose in the intracellular. Adenosine ribohydrolase (EC 3.2.2.1, 3.2.2.7, 3.2.2.8), encoded by Cpar_1655. KEGG R01245.
- guanine + alpha-D-ribose 1-phosphate(2-) <=> guanosine + phosphate in the intracellular. guanosine:phosphate alpha-D-ribosyltransferase (EC 2.4.2.1, 2.4.2.15), encoded by Cpar_1655. KEGG R02147.
- H2O + ATP <=> H(+) + ADP + phosphate in the intracellular. ATP phosphohydrolase (EC 3.6.3.6), encoded by MetaCyc_GH95_75_MONOMER or MetaCyc_GH95_1782_MONOMER or MetaCyc_GH95_1917_MONOMER or MetaCyc_GH95_612_MONOMER. KEGG R00086.
- H(+) + ribonucleoside diphosphate + ADP <=> AMP + ribonucleoside triphosphate in the intracellular. nucleoside-triphosphate:AMP phosphotransferase (EC 2.7.4.10), encoded by MetaCyc_GH95_1158_MONOMER. KEGG R00333.